EX_glc__D_e10.0-EX_gthrd_e16.67Context_Model (extrevaro/e-merlin): Cofactor and Prosthetic Group Biosynthesis
Organism: Escherichia coli str. K-12 substr. MG1655
161 reactions and 150 genes.
The model file names no subsystems; reactions are grouped by the subsystem or pathway that their identifiers have in BiGG, VMH, KEGG or MetaCyc, so a group may be only a fragment of its pathway.

1. Acyl-carrier protein synthase, EC 2.7.8.7
   Apoprotein + CoA => Acyl carrier protein + H+ + Adenosine 3',5'-bisphosphate  (cytosol)
   Genes: acpS or acpT

2. 4-amino-4-deoxychorismate synthase, EC 2.6.1.85
   Chorismate + L-Glutamine => 4-amino-4-deoxychorismate + L-Glutamate  (cytosol)
   Genes: pabB and pabA

3. 4-aminobenzoate synthase, EC 4.1.3.38
   4-amino-4-deoxychorismate => 4-Aminobenzoate + H+ + Pyruvate  (cytosol)
   Genes: pabC

4. Dihydropteroate synthase, EC 2.5.1.15
   4-Aminobenzoate + 6-hydroxymethyl-dihydropterin pyrophosphate => Dihydropteroate + Diphosphate  (cytosol)
   Genes: folP

5. Dihydrofolate synthase, EC 6.3.2.12, 6.3.2.17
   ATP C10H12N5O13P3 + Dihydropteroate + L-Glutamate => ADP C10H12N5O10P2 + 7,8-Dihydrofolate + H+ + Phosphate  (cytosol)
   Genes: folC

6. Dihydrofolate reductase, EC 1.5.1.3
   7,8-Dihydrofolate + H+ + NADPH <=> NADP+ + 5,6,7,8-Tetrahydrofolate  (cytosol)
   Genes: folA or folM

7. 1-deoxy-D-xylulose 5-phosphate synthase, EC 2.2.1.7
   Glyceraldehyde 3-phosphate + H+ + Pyruvate => CO2 + 1-deoxy-D-xylulose 5-phosphate  (cytosol)
   Genes: dxs

8. 1-deoxy-D-xylulose reductoisomerase, EC 1.1.1.267
   1-deoxy-D-xylulose 5-phosphate + H+ + NADPH => 2-C-methyl-D-erythritol 4-phosphate + NADP+  (cytosol)
   Genes: dxr

9. 2-C-methyl-D-erythritol 4-phosphate cytidylyltransferase, EC 2.7.7.60
   2-C-methyl-D-erythritol 4-phosphate + CTP C9H12N3O14P3 + H+ => 4-(cytidine 5'-diphospho)-2-C-methyl-D-erythritol + Diphosphate  (cytosol)
   Genes: ispD

10. 4-(cytidine 5'-diphospho)-2-C-methyl-D-erythritol kinase, EC 2.7.1.148
   4-(cytidine 5'-diphospho)-2-C-methyl-D-erythritol + ATP C10H12N5O13P3 => 2-phospho-4-(cytidine 5'-diphospho)-2-C-methyl-D-erythritol + ADP C10H12N5O10P2 + H+  (cytosol)
   Genes: ispE

11. 2-C-methyl-D-erythritol 2,4-cyclodiphosphate synthase, EC 4.6.1.12
   2-phospho-4-(cytidine 5'-diphospho)-2-C-methyl-D-erythritol => 2-C-methyl-D-erythritol 2,4-cyclodiphosphate + CMP C9H12N3O8P  (cytosol)
   Genes: ispF

12. 2C-methyl-D-erythritol 2,4 cyclodiphosphate dehydratase
   2-C-methyl-D-erythritol 2,4-cyclodiphosphate + 2 Flavodoxin reduced + H+ => 2 Flavodoxin semi oxidized + 1-hydroxy-2-methyl-2-(E)-butenyl 4-diphosphate + H2O  (cytosol)
   Genes: (fldA and ispG) or (ispG and fldB)

13. 1-hydroxy-2-methyl-2-(E)-butenyl 4-diphosphate reductase (dmpp), EC 1.17.1.2
   1-hydroxy-2-methyl-2-(E)-butenyl 4-diphosphate + H+ + NADH => Dimethylallyl diphosphate + H2O + NAD+  (cytosol)
   Genes: ispH

14. Dimethylallyltranstransferase, EC 2.5.1.1
   Dimethylallyl diphosphate + Isopentenyl diphosphate => Geranyl diphosphate + Diphosphate  (cytosol)
   Genes: ispA

15. Geranyltranstransferase, EC 2.5.1.10
   Geranyl diphosphate + Isopentenyl diphosphate => Farnesyl diphosphate + Diphosphate  (cytosol)
   Genes: ispA

16. Heme O synthase, EC 2.5.1.-
   Farnesyl diphosphate + H2O + Protoheme C34H30FeN4O4 => Heme O C49H56FeN4O5 + Diphosphate  (cytosol)
   Genes: cyoE

17. Octaprenyl pyrophosphate synthase, EC 2.5.1.90
   Farnesyl diphosphate + 5 Isopentenyl diphosphate => All-trans-Octaprenyl diphosphate + 5 Diphosphate  (cytosol)
   Genes: ispB

18. 1,4-dihydroxy-2-naphthoate octaprenyltransferase, EC 2.5.1.74
   1,4-Dihydroxy-2-naphthoate + H+ + All-trans-Octaprenyl diphosphate => 2-Demethylmenaquinol 8 + CO2 + Diphosphate  (cytosol)
   Genes: menA

19. S-adenosylmethione:2-demthylmenaquinole methyltransferase (menaquinone 8), EC 2.1.1.163
   2-Demethylmenaquinol 8 + S-Adenosyl-L-methionine => S-Adenosyl-L-homocysteine + H+ + Menaquinol 8  (cytosol)
   Genes: ubiE

20. Hydroxybenzoate octaprenyltransferase, EC 2.5.1.39
   4-Hydroxybenzoate + All-trans-Octaprenyl diphosphate => 3-Octaprenyl-4-hydroxybenzoate + Diphosphate  (cytosol)
   Genes: ubiA

21. Octaprenyl-hydroxybenzoate decarboxylase, EC 4.1.1.98
   3-Octaprenyl-4-hydroxybenzoate + H+ => 2-Octaprenylphenol + CO2  (cytosol)
   Genes: ubiX and ubiD

22. 2-Octaprenylphenol hydroxylase (anaerobic)
   2-Octaprenylphenol + 2 ATP C10H12N5O13P3 + 3 H2O + NAD+ => 2-Octaprenyl-6-hydroxyphenol + 2 ADP C10H12N5O10P2 + 3 H+ + NADH + 2 Phosphate  (cytosol)

23. 2-octaprenyl-6-hydroxyphenol methylase, EC 2.1.1.222
   2-Octaprenyl-6-hydroxyphenol + S-Adenosyl-L-methionine => 2-Octaprenyl-6-methoxyphenol + S-Adenosyl-L-homocysteine + H+  (cytosol)
   Genes: ubiG

24. 2-octaprenyl-6-methoxyphenol hydroxylase (anaerobic)
   2-Octaprenyl-6-methoxyphenol + 2 ATP C10H12N5O13P3 + 3 H2O + NAD+ => 2-Octaprenyl-6-methoxy-1,4-benzoquinol + 2 ADP C10H12N5O10P2 + 3 H+ + NADH + 2 Phosphate  (cytosol)

25. 2-Octaprenyl-6-methoxy-benzoquinol methylase, EC 2.1.1.201
   2-Octaprenyl-6-methoxy-1,4-benzoquinol + S-Adenosyl-L-methionine => 2-Octaprenyl-3-methyl-6-methoxy- 1,4-benzoquinol + S-Adenosyl-L-homocysteine + H+  (cytosol)
   Genes: ubiE

26. 2-Octaprenyl-3-methyl-6-methoxy-1,4-benzoquinol hydroxylase
   2-Octaprenyl-3-methyl-6-methoxy- 1,4-benzoquinol + 0.5 O2 => 2-Octaprenyl-3-methyl-5-hydroxy-6-methoxy-1,4-benzoquinol  (cytosol)
   Genes: ubiF

27. 3-Dimethylubiquinonol 3-methyltransferase, EC 2.1.1.64
   2-Octaprenyl-3-methyl-5-hydroxy-6-methoxy-1,4-benzoquinol + S-Adenosyl-L-methionine => S-Adenosyl-L-homocysteine + H+ + Ubiquinol-8  (cytosol)
   Genes: ubiG

28. 2-Octaprenyl-3-methyl-6-methoxy-1,4-benzoquinol hydroxylase (anaerobic)
   2-Octaprenyl-3-methyl-6-methoxy- 1,4-benzoquinol + 2 ATP C10H12N5O13P3 + 3 H2O + NAD+ => 2-Octaprenyl-3-methyl-5-hydroxy-6-methoxy-1,4-benzoquinol + 2 ADP C10H12N5O10P2 + 3 H+ + NADH + 2 Phosphate  (cytosol)

29. Undecaprenyl diphosphate synthase, EC 2.5.1, 2.5.1.31, 2.5.1.
   Farnesyl diphosphate + 8 Isopentenyl diphosphate => 8 Diphosphate + Undecaprenyl diphosphate  (cytosol)
   Genes: ispU

30. Isopentenyl-diphosphate D-isomerase, EC 5.3.3.2
   Isopentenyl diphosphate <=> Dimethylallyl diphosphate  (cytosol)
   Genes: idi

31. 1-hydroxy-2-methyl-2-(E)-butenyl 4-diphosphate reductase (ipdp), EC 1.17.1.2
   1-hydroxy-2-methyl-2-(E)-butenyl 4-diphosphate + H+ + NADH => H2O + Isopentenyl diphosphate + NAD+  (cytosol)
   Genes: ispH

32. Pyridoxine 5'-phosphate synthase
   1-deoxy-D-xylulose 5-phosphate + NAD+ + O-Phospho-4-hydroxy-L-threonine => CO2 + 2 H2O + H+ + NADH + Pyridoxine 5'-phosphate + Phosphate  (cytosol)
   Genes: pdxA and pdxJ

33. Pyridoxine 5'-phosphate oxidase, EC 1.4.3.5
   O2 + Pyridoxine 5'-phosphate => Hydrogen peroxide + Pyridoxal 5'-phosphate  (cytosol)
   Genes: pdxH

34. D-alanine transaminase
   D-Alanine + Pyridoxal 5'-phosphate => Pyridoxamine 5'-phosphate + Pyruvate  (cytosol)
   Genes: ltaE or glyA

35. Pyridoxamine 5'-phosphate oxidase, EC 1.4.3.5
   H2O + O2 + Pyridoxamine 5'-phosphate => Hydrogen peroxide + Ammonium + Pyridoxal 5'-phosphate  (cytosol)
   Genes: pdxH

36. Alanine transaminase
   L-Alanine + Pyridoxal 5'-phosphate => Pyridoxamine 5'-phosphate + Pyruvate  (cytosol)
   Genes: ltaE or glyA

37. Pyridoxal 5-phosphate phosphatase, EC 3.1.3.74
   H2O + Pyridoxal 5'-phosphate => Phosphate + Pyridoxal  (cytosol)
   Genes: cof or ybhA or yigL

38. Thiazole phosphate synthesis
   ATP C10H12N5O13P3 + Dehydroglycine + 1-deoxy-D-xylulose 5-phosphate + H+ + IscS with bound sulfur + NADPH => 4-Methyl-5-(2-phosphoethyl)-thiazole + AMP C10H12N5O7P + CO2 + 2 H2O + IscS sulfur acceptor protein + NADP+ + Diphosphate  (cytosol)
   Genes: thiI and iscS and thiH and thiF and thiS

39. Thiamine-phosphate diphosphorylase, EC 2.5.1.3
   2-Methyl-4-amino-5-hydroxymethylpyrimidine diphosphate + 4-Methyl-5-(2-phosphoethyl)-thiazole + H+ => Diphosphate + Thiamin monophosphate  (cytosol)
   Genes: thiE

40. Thiamine-phosphate kinase, EC 2.7.4.16
   ATP C10H12N5O13P3 + Thiamin monophosphate => ADP C10H12N5O10P2 + Thiamine diphosphate  (cytosol)
   Genes: thiL

41. Thiamin pyrophosphatase, EC 3.6.1, 3.6.1.-, 3.6.1.15
   H2O + Thiamine diphosphate => H+ + Phosphate + Thiamin monophosphate  (cytosol)
   Genes: nudJ

42. ISC Cysteine desulfuration
   L-Cysteine + IscS sulfur acceptor protein => L-Alanine + IscS with bound sulfur  (cytosol)
   Genes: iscS

43. 8-amino-7-oxononanoate synthase, EC 2.3.1.47
   L-Alanine + Pimeloyl-[acyl-carrier protein] => 8-Amino-7-oxononanoate + Acyl carrier protein + CO2  (cytosol)
   Genes: bioF

44. Adenosylmethionine-8-amino-7-oxononanoate transaminase, EC 2.6.1.62
   8-Amino-7-oxononanoate + S-Adenosyl-L-methionine <=> S-Adenosyl-4-methylthio-2-oxobutanoate + 7,8-Diaminononanoate  (cytosol)
   Genes: bioA

45. Dethiobiotin synthase, EC 6.3.3.3
   ATP C10H12N5O13P3 + CO2 + 7,8-Diaminononanoate => ADP C10H12N5O10P2 + Dethiobiotin + 3 H+ + Phosphate  (cytosol)
   Genes: bioD

46. Biotin synthase
   [2Fe-2S] iron-sulfur cluster + S-Adenosyl-L-methionine + Dethiobiotin => [2Fe-1S] desulfurated iron-sulfur cluster + Biotin + 5'-Deoxyadenosine + H+ + L-Methionine  (cytosol)
   Genes: bioB

47. ISC [2Fe-2S] regeneration
   [2Fe-1S] desulfurated iron-sulfur cluster + IscS with bound sulfur + IscU scaffold protein => 4 H+ + IscS sulfur acceptor protein + IscU with bound [2Fe-2S] cluster  (cytosol)
   Genes: iscU and iscS

48. ISC [2Fe-2S] Synthesis II
   FADH2 + 2 Fe2+ + 2 IscS with bound sulfur + IscU with bound [2Fe-2S] cluster => FAD + 6 H+ + 2 IscS sulfur acceptor protein + IscU with two bound [2Fe-2S] clusters  (cytosol)
   Genes: iscU and iscS and cyaY

49. ISC [4Fe-4S] Reduction
   FADH2 + 2 H+ + IscU with two bound [2Fe-2S] clusters => FAD + IscU with bound [4Fe-4S] cluster  (cytosol)
   Genes: iscU

50. ISC [4Fe-4S] Transfer
   4 H+ + IscU with bound [4Fe-4S] cluster => [4Fe-4S] iron-sulfur cluster + IscU scaffold protein  (cytosol)
   Genes: iscA and iscU

51. Lipoate synthase
   [4Fe-4S] iron-sulfur cluster + 2 S-Adenosyl-L-methionine + H+ + NAD+ + Octanoate (protein bound) => [2Fe-2S] iron-sulfur cluster + 2 5'-Deoxyadenosine + 2 Fe2+ + Lipoate (protein bound) + 2 L-Methionine + NADH  (cytosol)
   Genes: lipA

52. 5'-deoxyadenosine nuclosidase
   5'-Deoxyadenosine + H2O => 5'-deoxyribose + Adenine  (cytosol)
   Genes: mtn

53. Ferrochelatase, EC 4.99.1.1
   Fe2+ + Protoporphyrin => 2 H+ + Protoheme C34H30FeN4O4  (cytosol)
   Genes: hemH

54. Iron-sulfur cluster repair
   [3Fe-4S] damaged iron-sulfur cluster + Fe2+ => [4Fe-4S] iron-sulfur cluster  (cytosol)
   Genes: ytfE

55. ISC [2Fe-2S] Synthesis
   FADH2 + 2 Fe2+ + 2 IscS with bound sulfur + IscU scaffold protein => FAD + 6 H+ + 2 IscS sulfur acceptor protein + IscU with bound [2Fe-2S] cluster  (cytosol)
   Genes: iscU and iscS and cyaY

56. ISC [2Fe-2S] Transfer
   4 H+ + IscU with bound [2Fe-2S] cluster => [2Fe-2S] iron-sulfur cluster + IscU scaffold protein  (cytosol)
   Genes: iscA and iscU

57. Sirohydrochlorin ferrochelatase, EC 4.99.1.4
   Fe2+ + Sirohydrochlorin => 3 H+ + Siroheme C42H36FeN4O16  (cytosol)
   Genes: cysG

58. MoaD sulfuration (nadh, assumed)
   IscS with bound sulfur + MoaD Protein with bound AMP + NADH => AMP C10H12N5O7P + IscS sulfur acceptor protein + MoaD Protein with thiocarboxylate + NAD+  (cytosol)
   Genes: moaD and iscS

59. Molybdopterin synthase
   Cyclic pyranopterin monophosphate + Copper + 2 MoaD Protein with thiocarboxylate => 5 H+ + 2 MoaD Protein with carboxylate + Molybdopterin  (cytosol)
   Genes: moaD and moaE

60. Molybdopterin synthase sulfurylase
   ATP C10H12N5O13P3 + H+ + MoaD Protein with carboxylate => MoaD Protein with bound AMP + Diphosphate  (cytosol)
   Genes: moeB

61. Molybdopterin adenylyltransferase, EC 2.7.7.75
   ATP C10H12N5O13P3 + H+ + Molybdopterin => Adenylated molybdopterin + Diphosphate  (cytosol)
   Genes: mog

62. Bis-molybdenum cofactor synthase
   Molybdenum cofactor + Adenylated molybdopterin => AMP C10H12N5O7P + Bis-molybdenum cofactor + Copper  (cytosol)
   Genes: moeA

63. Bis-molybdopterin guanine dinucleotide synthase (single GDP)
   Bis-molybdenum cofactor + GTP C10H12N5O14P3 + H+ => Bis-molybdopterin mono-guanine dinucleotide + Diphosphate  (cytosol)
   Genes: mobA or (mobB and mobA)

64. Bis-molybdopterin guanine dinucleotide synthase
   Bis-molybdopterin mono-guanine dinucleotide + GTP C10H12N5O14P3 + H+ => Bis-molybdopterin guanine dinucleotide + Diphosphate  (cytosol)
   Genes: mobA or (mobB and mobA)

65. Tungsten bispterin cofactor synthase
   Adenylated molybdopterin + Tungsten binding cofactor => AMP C10H12N5O7P + Tungsten bispterin cofactor + Copper  (cytosol)
   Genes: moeA

66. Molybdenum cofactor synthase
   2 H+ + Molybdate + Adenylated molybdopterin => AMP C10H12N5O7P + Copper + H2O + Molybdenum cofactor  (cytosol)
   Genes: moeA

67. Molybdopterin cytidine dinucleotide synthase
   CTP C9H12N3O14P3 + H+ + Molybdenum cofactor => Molybdopterin cytosine dinucleotide + Diphosphate  (cytosol)
   Genes: mocA

68. Molybdopterin guanine dinucleotide synthase
   GTP C10H12N5O14P3 + H+ + Molybdenum cofactor => Molybdopterin guanine dinucleotide + Diphosphate  (cytosol)
   Genes: mobA or (mobB and mobA)

69. Tungsten pterin cofactor synthase
   2 H+ + Adenylated molybdopterin + Tungstate => AMP C10H12N5O7P + Copper + H2O + Tungsten binding cofactor  (cytosol)
   Genes: moeA

70. Glutamyl-tRNA synthetase, EC 6.1.1, 6.1.1.17, 6.1.1.24
   ATP C10H12N5O13P3 + L-Glutamate + TRNA (Glu) => AMP C10H12N5O7P + L-Glutamyl-tRNA(Glu) + Diphosphate  (cytosol)
   Genes: gltX

71. Glutamyl-tRNA reductase, EC 1.2.1.70
   L-Glutamyl-tRNA(Glu) + H+ + NADPH => L-Glutamate 1-semialdehyde + NADP+ + TRNA (Glu)  (cytosol)
   Genes: hemA

72. Glutamate-1-semialdehyde aminotransferase, EC 5.4.3.8
   L-Glutamate 1-semialdehyde <=> 5-Amino-4-oxopentanoate  (cytosol)
   Genes: hemL

73. Porphobilinogen synthase, EC 4.2.1.24
   2 5-Amino-4-oxopentanoate => 2 H2O + H+ + Porphobilinogen  (cytosol)
   Genes: hemB

74. Hydroxymethylbilane synthase, EC 2.5.1.61, 4.3.1.8
   H2O + 4 Porphobilinogen => Hydroxymethylbilane + 4 Ammonium  (cytosol)
   Genes: hemC

75. Uroporphyrinogen-III synthase, EC 4.2.1.75
   Hydroxymethylbilane => H2O + Uroporphyrinogen III  (cytosol)
   Genes: hemD

76. Uroporphyrinogen methyltransferase, EC 2.1.1.107
   2 S-Adenosyl-L-methionine + Uroporphyrinogen III => 2 S-Adenosyl-L-homocysteine + Dihydrosirohydrochlorin + H+  (cytosol)
   Genes: cysG or hemX

77. Sirohydrochlorin dehydrogenase (NAD), EC 1.3.1.76
   Dihydrosirohydrochlorin + NAD+ => H+ + NADH + Sirohydrochlorin  (cytosol)
   Genes: cysG

78. Uroporphyrinogen decarboxylase (uroporphyrinogen III), EC 4.1.1.37
   4 H+ + Uroporphyrinogen III => 4 CO2 + Coproporphyrinogen III  (cytosol)
   Genes: hemE

79. Oxygen Independent coproporphyrinogen-III oxidase, EC 1.3.98.3, 1.3.99.22
   2 S-Adenosyl-L-methionine + Coproporphyrinogen III => 2 CO2 + 2 5'-Deoxyadenosine + 2 L-Methionine + Protoporphyrinogen IX  (cytosol)
   Genes: hemN

80. Protoporphyrinogen oxidase (anaerobic), EC 1.3.3.4
   3 Fumarate + Protoporphyrinogen IX => Protoporphyrin + 3 Succinate  (cytosol)
   Genes: hemG

81. O-Phospho-4-hydroxy-L-threonine:2-oxoglutarate aminotransferase, EC 2.6.1.52
   L-Glutamate + 2-Oxo-3-hydroxy-4-phosphobutanoate <=> 2-Oxoglutarate + O-Phospho-4-hydroxy-L-threonine  (cytosol)
   Genes: serC

82. 2-succinyl-5-enolpyruvyl-6-hydroxy-3-cyclohexene-1-carboxylate synthase, EC 2.2.1.9
   2-Oxoglutarate + H+ + Isochorismate => 2-succinyl-5-enolpyruvyl-6-hydroxy-3-cyclohexene-1-carboxylate + CO2  (cytosol)
   Genes: menD

83. 2-succinyl-6-hydroxy-2,4-cyclohexadiene 1-carboxylate synthase, EC 4.2.99.20
   2-succinyl-5-enolpyruvyl-6-hydroxy-3-cyclohexene-1-carboxylate => 2-Succinyl-6-hydroxy-2,4-cyclohexadiene-1-carboxylate + Pyruvate  (cytosol)
   Genes: menH

84. O-succinylbenzoate-CoA synthase, EC 4.2.1.113
   2-Succinyl-6-hydroxy-2,4-cyclohexadiene-1-carboxylate => H2O + O-Succinylbenzoate  (cytosol)
   Genes: menC

85. O-succinylbenzoate-CoA ligase, EC 6.2.1.26
   ATP C10H12N5O13P3 + CoA + O-Succinylbenzoate => AMP C10H12N5O7P + Diphosphate + O-Succinylbenzoyl-CoA  (cytosol)
   Genes: menE

86. 1,4-dihydroxy-2-napthoyl-CoA synthase
   H+ + O-Succinylbenzoyl-CoA => 1,4-dihydroxy-2-napthoyl-CoA + H2O  (cytosol)
   Genes: menB

87. 1,4-dihydroxy-2-napthoyl-CoA thioesterase
   1,4-dihydroxy-2-napthoyl-CoA + H2O => CoA + 1,4-Dihydroxy-2-naphthoate + H+  (cytosol)
   Genes: ybgC

88. 4-amino-2-methyl-5-phosphomethylpyrimidine synthetase
   5-amino-1-(5-phospho-D-ribosyl)imidazole + H2O + NAD+ => 4-Amino-2-methyl-5-phosphomethylpyrimidine + 2 Formate + 3 H+ + NADH  (cytosol)
   Genes: thiC

89. Phosphomethylpyrimidine kinase, EC 2.7.4.7
   4-Amino-2-methyl-5-phosphomethylpyrimidine + ATP C10H12N5O13P3 => 2-Methyl-4-amino-5-hydroxymethylpyrimidine diphosphate + ADP C10H12N5O10P2  (cytosol)
   Genes: thiD

90. 2-Methyl-4-amino-5-hydroxymethylpyrimidine diphosphatase
   2-Methyl-4-amino-5-hydroxymethylpyrimidine diphosphate + H2O => 4-Amino-2-methyl-5-phosphomethylpyrimidine + H+ + Phosphate  (cytosol)
   Genes: cof or nudJ

91. Aspartate 1-decarboxylase, EC 4.1.1.11, 4.1.1.15
   L-Aspartate + H+ => Beta-Alanine + CO2  (cytosol)
   Genes: panD

92. Pantothenate synthase, EC 6.3.2.1
   Beta-Alanine + ATP C10H12N5O13P3 + (R)-Pantoate => AMP C10H12N5O7P + H+ + (R)-Pantothenate + Diphosphate  (cytosol)
   Genes: panC

93. Pantothenate kinase, EC 2.7.1.33
   ATP C10H12N5O13P3 + (R)-Pantothenate => D-4'-Phosphopantothenate + ADP C10H12N5O10P2 + H+  (cytosol)
   Genes: coaA

94. Phosphopantothenate-cysteine ligase, EC 6.3.2.5
   D-4'-Phosphopantothenate + CTP C9H12N3O14P3 + L-Cysteine => N-((R)-4-Phosphopantothenoyl)-L-cysteine + CMP C9H12N3O8P + H+ + Diphosphate  (cytosol)
   Genes: dfp

95. Phosphopantothenoylcysteine decarboxylase, EC 4.1.1.36
   N-((R)-4-Phosphopantothenoyl)-L-cysteine + H+ => CO2 + Pantetheine 4'-phosphate  (cytosol)
   Genes: dfp

96. Pantetheine-phosphate adenylyltransferase, EC 2.7.7.3
   ATP C10H12N5O13P3 + H+ + Pantetheine 4'-phosphate => Dephospho-CoA + Diphosphate  (cytosol)
   Genes: coaD

97. Dephospho-CoA kinase, EC 2.7.1.24
   ATP C10H12N5O13P3 + Dephospho-CoA => ADP C10H12N5O10P2 + CoA + H+  (cytosol)
   Genes: coaE

98. Triphosphoribosyl-dephospho-CoA synthase, EC 2.4.2.52
   ATP C10H12N5O13P3 + Dephospho-CoA => 2'-(5''-triphosphoribosyl)-3'-dephospho-CoA + Adenine  (cytosol)
   Genes: citG

99. L-aspartate oxidase, EC 1.4.3.16
   L-Aspartate + O2 => Hydrogen peroxide + H+ + Iminoaspartate  (cytosol)
   Genes: nadB

100. Quinolinate synthase, EC 2.5.1.72
   Dihydroxyacetone phosphate + Iminoaspartate => 2 H2O + Phosphate + Quinolinate  (cytosol)
   Genes: nadA

101. Nicotinate-nucleotide diphosphorylase (carboxylating), EC 2.4.2.19
   2 H+ + 5-Phospho-alpha-D-ribose 1-diphosphate + Quinolinate => CO2 + Nicotinate D-ribonucleotide + Diphosphate  (cytosol)
   Genes: nadC

102. Nicotinate-nucleotide dimethylbenzimidazole phosphoribosyltransferase, EC 2.4.2.21
   5,6-Dimethylbenzimidazole + Nicotinate D-ribonucleotide => N1-(5-Phospho-alpha-D-ribosyl)-5,6-dimethylbenzimidazole + H+ + Nicotinate  (cytosol)
   Genes: cobT

103. Cobinamide adenyltransferase, EC 2.5.1.17
   ATP C10H12N5O13P3 + Cobinamide + H+ <=> Adenosyl cobinamide + Inorganic triphosphate  (cytosol)
   Genes: btuR

104. Adenosyl cobinamide kinase, EC 2.7.1.156
   Adenosyl cobinamide + ATP C10H12N5O13P3 => Adenosyl cobinamide phosphate + ADP C10H12N5O10P2 + H+  (cytosol)
   Genes: cobU

105. Adenosyl cobinamide phosphate guanyltransferase, EC 2.7.7.62
   Adenosyl cobinamide phosphate + GTP C10H12N5O14P3 + H+ => Adenosine-GDP-cobinamide + Diphosphate  (cytosol)
   Genes: cobU

106. Adenosylcobalamin 5'-phosphate synthase, EC 2.7.8.26
   Adenosine-GDP-cobinamide + N1-(alpha-D-ribosyl)-5,6-dimethylbenzimidazole => Adenosylcobalamin + GMP C10H12N5O8P + H+  (cytosol)
   Genes: cobS

107. Cob(I)alamin adenosyltransferase, EC 2.5.1.17
   ATP C10H12N5O13P3 + Cob(I)alamin + H+ <=> Adenosylcobalamin + Inorganic triphosphate  (cytosol)
   Genes: btuR

108. 7-cyano-7-carbaguanine synthase, EC 6.3.4.20
   ATP C10H12N5O13P3 + 7-deaza-7-carboxyguanine + Ammonium => ADP C10H12N5O10P2 + H2O + H+ + Phosphate + 7-cyano-7-carbaguanine  (cytosol)
   Genes: queC

109. Chorismate pyruvate lyase, EC 4.1.3.40
   Chorismate => 4-Hydroxybenzoate + Pyruvate  (cytosol)
   Genes: ubiC

110. Cyclic pyranopterin monophosphate synthase, EC 4.1.99.18
   GTP C10H12N5O14P3 + H2O => Cyclic pyranopterin monophosphate + Diphosphate  (cytosol)
   Genes: moaA and moaC

111. 3,4-Dihydroxy-2-butanone-4-phosphate synthase, EC 4.1.99.12
   D-Ribulose 5-phosphate => 3,4-dihydroxy-2-butanone 4-phosphate + Formate + H+  (cytosol)
   Genes: ribB

112. Riboflavin synthase, EC 2.5.1.78, 2.5.1.9
   4-(1-D-Ribitylamino)-5-aminouracil + 3,4-dihydroxy-2-butanone 4-phosphate => 6,7-Dimethyl-8-(1-D-ribityl)lumazine + 2 H2O + Phosphate  (cytosol)
   Genes: ribC

113. Riboflavin synthase, EC 2.5.1.9
   2 6,7-Dimethyl-8-(1-D-ribityl)lumazine => 4-(1-D-Ribitylamino)-5-aminouracil + Riboflavin C17H20N4O6  (cytosol)
   Genes: ribE

114. Flavin reductase, EC 1.5.1.30, 1.5.1.41
   H+ + NADPH + Riboflavin C17H20N4O6 => NADP+ + Reduced riboflavin  (cytosol)
   Genes: fre or (cysI and cysJ)

115. Riboflavin kinase, EC 2.7.1.26
   ATP C10H12N5O13P3 + Riboflavin C17H20N4O6 => ADP C10H12N5O10P2 + FMN C17H19N4O9P + H+  (cytosol)
   Genes: ribF

116. FMN adenylyltransferase, EC 2.7.7.2
   ATP C10H12N5O13P3 + FMN C17H19N4O9P + H+ => FAD + Diphosphate  (cytosol)
   Genes: ribF

117. FMN reductase, EC 1.5.1.-, 1.5.1.36, 1.5.1.39
   FMN C17H19N4O9P + H+ + NADH => Reduced FMN + NAD+  (cytosol)
   Genes: ssuE or fre

118. FMN reductase, EC 1.5.1.-, 1.5.1.38, 1.5.1.39
   FMN C17H19N4O9P + H+ + NADPH => Reduced FMN + NADP+  (cytosol)
   Genes: ssuE or fre or (cysI and cysJ)

119. Dihydromonapterin reductase
   Dihydromonapterin + H+ + NADPH => NADP+ + Tetrahydromonapterin  (cytosol)
   Genes: folM

120. 1-Deoxy-D-xylulose kinase, EC 2.7.1
   ATP C10H12N5O13P3 + 1-deoxy-D-xylulose => ADP C10H12N5O10P2 + 1-deoxy-D-xylulose 5-phosphate + H+  (cytosol)
   Genes: xylB

121. Erythrose 4-phosphate dehydrogenase, EC 1.2.1.72
   D-Erythrose 4-phosphate + H2O + NAD+ <=> 4-Phospho-D-erythronate + 2 H+ + NADH  (cytosol)
   Genes: gapA or epd

122. Erythronate 4-phosphate (4per) dehydrogenase, EC 1.1.1.290
   4-Phospho-D-erythronate + NAD+ <=> H+ + NADH + 2-Oxo-3-hydroxy-4-phosphobutanoate  (cytosol)
   Genes: pdxB

123. FAD reductase, EC 1.5.1.36, 1.5.1.37, 1.5.1.45
   FAD + H+ + NADH => FADH2 + NAD+  (cytosol)
   Genes: fre

124. FAD reductase, EC 1.5.1.30, 1.5.1.45
   FAD + H+ + NADPH => FADH2 + NADP+  (cytosol)
   Genes: cysI and cysJ

125. Hydroxyethylthiazole kinase, EC 2.7.1.50
   4-Methyl-5-(2-hydroxyethyl)-thiazole + ATP C10H12N5O13P3 => 4-Methyl-5-(2-phosphoethyl)-thiazole + ADP C10H12N5O10P2 + H+  (cytosol)
   Genes: thiM

126. Hydroxymethylpyrimidine kinase (ATP), EC 2.7.1.49
   4-Amino-5-hydroxymethyl-2-methylpyrimidine + ATP C10H12N5O13P3 => 4-Amino-2-methyl-5-phosphomethylpyrimidine + ADP C10H12N5O10P2 + H+  (cytosol)
   Genes: thiD or pdxK

127. Glutathione hydralase (periplasmic), EC 3.4.19, 3.4.19.13
   Reduced glutathione + H2O => Cys Gly C5H10N2O3S + L-Glutamate  (periplasm)
   Genes: ggt

128. GTP cyclohydrolase I, EC 3.5.4.16
   GTP C10H12N5O14P3 + H2O => 2-Amino-4-hydroxy-6-(erythro-1,2,3-trihydroxypropyl)dihydropteridine triphosphate + Formate + H+  (cytosol)
   Genes: folE

129. Dihydroneopterin triphosphate pyrophosphatase, EC 3.6.1.67
   2-Amino-4-hydroxy-6-(erythro-1,2,3-trihydroxypropyl)dihydropteridine triphosphate + H2O => Dihydroneopterin monophosphate + H+ + Diphosphate  (cytosol)
   Genes: mutT or nudB

130. Dihydroneopterin monophosphate dephosphorylase, EC 3.6.1, 3.6.1.-
   Dihydroneopterin monophosphate + H2O => Dihydroneopterin + Phosphate  (cytosol)

131. Dihydroneopterin aldolase reversible, EC 4.1.2.25
   Dihydroneopterin <=> 6-hydroxymethyl dihydropterin + Glycolaldehyde  (cytosol)
   Genes: folB

132. 6-hydroxymethyl-dihydropterin pyrophosphokinase, EC 2.7.6.3
   6-hydroxymethyl dihydropterin + ATP C10H12N5O13P3 => 6-hydroxymethyl-dihydropterin pyrophosphate + AMP C10H12N5O7P + H+  (cytosol)
   Genes: folK

133. GTP cyclohydrolase II (25drapp), EC 3.5.4.25
   GTP C10H12N5O14P3 + 3 H2O => 2,5-Diamino-6-(ribosylamino)-4-(3H)-pyrimidinone 5'-phosphate + Formate + 2 H+ + Diphosphate  (cytosol)
   Genes: ribA

134. Diaminohydroxyphosphoribosylaminopryrimidine deaminase (25drapp), EC 3.5.4.26
   2,5-Diamino-6-(ribosylamino)-4-(3H)-pyrimidinone 5'-phosphate + H2O + H+ => 5-Amino-6-(5'-phosphoribosylamino)uracil + Ammonium  (cytosol)
   Genes: ribD

135. 5-amino-6-(5-phosphoribosylamino)uracil reductase, EC 1.1.1.193
   5-Amino-6-(5'-phosphoribosylamino)uracil + H+ + NADPH => 5-Amino-6-(5'-phosphoribitylamino)uracil + NADP+  (cytosol)
   Genes: ribD

136. Pyrimidine phosphatase, EC 3.1.3.-, 3.1.3.104
   5-Amino-6-(5'-phosphoribitylamino)uracil + H2O => 4-(1-D-Ribitylamino)-5-aminouracil + Phosphate  (cytosol)

137. Isochorismate synthase, EC 5.4.4.2
   Chorismate <=> Isochorismate  (cytosol)
   Genes: menF

138. Isochorismatase, EC 3.3.2.1
   H2O + Isochorismate => 2,3-Dihydro-2,3-dihydroxybenzoate + Pyruvate  (cytosol)
   Genes: entB

139. 2,3-dihydro-2,3-dihydroxybenzoate dehydrogenase, EC 1.3.1.28
   2,3-Dihydro-2,3-dihydroxybenzoate + NAD+ <=> 2,3-Dihydroxybenzoate + H+ + NADH  (cytosol)
   Genes: entA

140. 2,3-dihydroxybenzoate adenylate synthase, EC 2.7.7.58
   2,3-Dihydroxybenzoate + ATP C10H12N5O13P3 + H+ => (2,3-Dihydroxybenzoyl)adenylate + Diphosphate  (cytosol)
   Genes: entE

141. Enterochelin synthase
   3 (2,3-Dihydroxybenzoyl)adenylate + 3 L-seryl-AMP => 6 AMP C10H12N5O7P + Enterochelin + 9 H+  (cytosol)
   Genes: entD

142. Malonyl-CoA methyltransferase
   S-Adenosyl-L-methionine + Malonyl CoA C24H33N7O19P3S => S-Adenosyl-L-homocysteine + Malonyl-CoA methyl ester  (cytosol)
   Genes: bioC

143. 3-Oxo-glutaryl-[ACP] methyl ester synthase
   H+ + Malonyl-[acyl-carrier protein] + Malonyl-CoA methyl ester => CO2 + CoA + 3-Oxo-glutaryl-[acyl-carrier protein] methyl ester  (cytosol)
   Genes: fabH

144. 3-Oxo-glutaryl-[ACP] methyl ester reductase
   H+ + NADPH + 3-Oxo-glutaryl-[acyl-carrier protein] methyl ester => 3-Hydroxyglutaryl-[acyl-carrier protein] methyl ester + NADP+  (cytosol)
   Genes: fabG

145. 3-Oxo-glutaryl-[ACP] methyl ester dehydratase, EC 4.2.1.59
   3-Hydroxyglutaryl-[acyl-carrier protein] methyl ester => Enoylglutaryl-[acyl-carrier protein] methyl ester + H2O  (cytosol)
   Genes: fabZ

146. Enoylglutaryl-[ACP] methyl ester reductase, EC 1.3.1.10
   Enoylglutaryl-[acyl-carrier protein] methyl ester + H+ + NADPH => Glutaryl-[acyl-carrier protein] methyl ester + NADP+  (cytosol)
   Genes: fabI

147. 3-Oxo-pimeloyl-[ACP] methyl ester synthase
   Glutaryl-[acyl-carrier protein] methyl ester + H+ + Malonyl-[acyl-carrier protein] => Acyl carrier protein + CO2 + 3-Oxo-pimeloyl-[acyl-carrier protein] methyl ester  (cytosol)
   Genes: fabB

148. 3-Oxo-pimeloyl-[ACP] methyl ester reductase
   H+ + NADPH + 3-Oxo-pimeloyl-[acyl-carrier protein] methyl ester => 3-Hydroxypimeloyl-[acyl-carrier protein] methyl ester + NADP+  (cytosol)
   Genes: fabG

149. 3-Oxo-pimeloyl-[ACP] methyl ester dehydratase, EC 4.2.1.59
   3-Hydroxypimeloyl-[acyl-carrier protein] methyl ester => Enoylpimeloyl-[acyl-carrier protein] methyl ester + H2O  (cytosol)
   Genes: fabZ

150. Enoylpimeloyl-[ACP] methyl ester reductase, EC 1.3.1.10
   Enoylpimeloyl-[acyl-carrier protein] methyl ester + H+ + NADPH => NADP+ + Pimeloyl-[acyl-carrier protein] methyl ester  (cytosol)
   Genes: fabI

151. Pimeloyl-[ACP] methyl ester esterase, EC 3.1.1.85
   H2O + Pimeloyl-[acyl-carrier protein] methyl ester => Methanol + Pimeloyl-[acyl-carrier protein]  (cytosol)
   Genes: bioH

152. 3-methyl-2-oxobutanoate hydroxymethyltransferase, EC 2.1.2.11
   3-Methyl-2-oxobutanoate + H2O + 5,10-Methylenetetrahydrofolate => 2-Dehydropantoate + 5,6,7,8-Tetrahydrofolate  (cytosol)
   Genes: panB

153. 2-dehydropantoate 2-reductase, EC 1.1.1.169
   2-Dehydropantoate + H+ + NADPH => NADP+ + (R)-Pantoate  (cytosol)
   Genes: panE or ilvC

154. NAD diphosphatase, EC 3.6.1.22, 3.6.1.9
   H2O + NAD+ => AMP C10H12N5O7P + 2 H+ + NMN C11H14N2O8P  (cytosol)
   Genes: ligA or nudC

155. Nicotinamide-nucleotide adenylyltransferase, EC 2.7.7.1, 2.7.7.18
   ATP C10H12N5O13P3 + H+ + NMN C11H14N2O8P => NAD+ + Diphosphate  (cytosol)
   Genes: nadD or nadR

156. Nicotinamidase, EC 3.5.1.19
   H2O + Nicotinamide => Nicotinate + Ammonium  (cytosol)
   Genes: pncA

157. NAD kinase, EC 2.7.1.23
   ATP C10H12N5O13P3 + NAD+ => ADP C10H12N5O10P2 + H+ + NADP+  (cytosol)
   Genes: nadK

158. NAD synthase (nh3), EC 6.3.1.5, 6.3.5.1
   ATP C10H12N5O13P3 + Deamino-NAD+ + Ammonium => AMP C10H12N5O7P + H+ + NAD+ + Diphosphate  (cytosol)
   Genes: nadE

159. Octanoate non-lipoylated apo domain ligase
   ATP C10H12N5O13P3 + H+ + Octanoate (n-C8:0) => AMP C10H12N5O7P + Octanoate (protein bound) + Diphosphate  (cytosol)
   Genes: lplA

160. (L-seryl)adenylate synthase
   ATP C10H12N5O13P3 + H+ + L-Serine <=> Diphosphate + L-seryl-AMP  (cytosol)
   Genes: entF

161. Tyrosine lyase, EC 4.1.99.19
   S-Adenosyl-L-methionine + NADPH + L-Tyrosine => P-Cresol + 5'-Deoxyadenosine + Dehydroglycine + H+ + L-Methionine + NADP+  (cytosol)
   Genes: thiG